34062.3 (emmamglass/ProbioticsAndWomensHealth): Drug metabolism - cytochrome P450
Organism: Faucicola osloensis
4 reactions and 9 genes.
The model file names no subsystems; reactions are grouped by the subsystem or pathway that their identifiers have in BiGG, VMH, KEGG or MetaCyc, so a group may be only a fragment of its pathway.
Gene identifiers with a prefix, such as ajo:RZ95_07805, appear to be sequence matches in KEGG and can belong to other species.

1. 2-phenyl-1,3-propanediol monocarbamate:NAD+ oxidoreductase (rxn11834_c), EC 1.1.1.1
   2-Phenyl-1,3-propanediol monocarbamate + NAD <-> 3-Carbamoyl-2-phenylpropionaldehyde + NADH + H+  (cytosol)
   Genes: ajo:RZ95_07805 or scl:sce0475 or mos:AXE82_08300 or reh:H16_B1699

2. 4-hydroxy-5-phenyltetrahydro-1,3-oxazin-2-one:NAD+ oxidoreductase (rxn11838_c), EC 1.1.1.1
   4-Hydroxy-5-phenyltetrahydro-1,3-oxazin-2-one + NAD -> 5-Phenyl-1,3-oxazinane-2,4-dione + NADH + H+  (cytosol)
   Genes: ajo:RZ95_07805 or scl:sce0475 or mos:AXE82_08300 or reh:H16_B1699

3. alcophosphamide:NAD+ oxidoreductase (rxn11809_c), EC 1.1.1.1
   Aldophosphamide + NADH + H+ <-> Alcophosphamide + NAD  (cytosol)
   Genes: ajo:RZ95_07805 or scl:sce0475 or mos:AXE82_08300 or reh:H16_B1699

4. 4-Glutathionyl Cyclophosphamide Hydrolase (rxn11808_c), EC 2.5.1.18
   GSH + Aldophosphamide <-> 4-Glutathionyl cyclophosphamide + H2O  (cytosol)
   Genes: non:NOS3756_48210 or mos:AXE82_00790 or mos:AXE82_01375 or sjp:SJA_C1-19860 or sphk:SKP52_21670